One subsystem of P3_F11 (Mvgnu/glyclact), a genome-scale metabolic model of an organism or community that the file does not name: 5 reactions and 5 genes.
The model file names no subsystems; reactions are grouped by the subsystem or pathway that their identifiers have in BiGG, VMH, KEGG or MetaCyc, so a group may be only a fragment of its pathway.

reaction | equation | compartment | EC | gene rule | PMID
Allantoin transport in via proton symport | Allantoin [extracellular space] + H+ [extracellular space] -> Allantoin [cytosol] + H+ [cytosol] | several | - | - | -
Deoxyadenosine kinase | ATP + Deoxyadenosine -> ADP + DAMP + H+ | cytosol | 2.7.1.145, 2.7.1.74, 2.7.1.76 | GDKLPKPP_03862 | -
Deoxyguanosine kinase | ATP + Deoxyguanosine -> ADP + DGMP + H+ | cytosol | 2.7.1.113, 2.7.1.145, 2.7.1.74 | GDKLPKPP_03863 | -
Ribosylpyrimidine nucleosidase | Guanosine + H2O -> Guanine + D-Ribose | cytosol | 3.2.2.1, 3.2.2.8 | GDKLPKPP_03180 or GDKLPKPP_03434 | -
Nucleoside diphosphate kinase  ATPIDP | ATP + IDP <-> ADP + ITP | cytosol | 2.7.4.6 | GDKLPKPP_02146 | -

Genes: GDKLPKPP_03862, GDKLPKPP_03863, GDKLPKPP_03180, GDKLPKPP_03434, GDKLPKPP_02146

Subsystem: Purine metabolism